One subsystem of NP_bin_17_pep (JianfengLiu1/Biohydrogen_GEMs_iMeta), a genome-scale metabolic model of an organism or community that the file does not name: 10 reactions and 10 genes.
The model file names no subsystems; reactions are grouped by the subsystem or pathway that their identifiers have in BiGG, VMH, KEGG or MetaCyc, so a group may be only a fragment of its pathway.

1. Phosphoribosylpyrophosphate synthetase, EC 2.7.6.1
   ATP + Alpha-D-Ribose 5-phosphate ⇌ AMP + H+ + 5-Phospho-alpha-D-ribose 1-diphosphate  (cytosol)

2. ATP phosphoribosyltransferase, EC 2.4.2.17
   ATP + 5-Phospho-alpha-D-ribose 1-diphosphate → Diphosphate + 1-(5-Phosphoribosyl)-ATP  (cytosol)
   Genes: NP_bin_17_GM001573

3. Phosphoribosyl-ATP pyrophosphatase, EC 3.6.1.31
   H2O + 1-(5-Phosphoribosyl)-ATP → H+ + Diphosphate + 1-(5-Phosphoribosyl)-AMP  (cytosol)
   Genes: NP_bin_17_GM001569

4. Phosphoribosyl-AMP cyclohydrolase, EC 3.5.4.19
   H2O + 1-(5-Phosphoribosyl)-AMP → 1-(5-Phosphoribosyl)-5-[(5-phosphoribosylamino)methylideneamino]imidazole-4-carboxamide  (cytosol)
   Genes: NP_bin_17_GM001569

5. 1-(5-phosphoribosyl)-5-[(5-phosphoribosylamino)methylideneamino)imidazole-4-carboxamide isomerase, EC 5.3.1.16
   1-(5-Phosphoribosyl)-5-[(5-phosphoribosylamino)methylideneamino]imidazole-4-carboxamide ⇌ 5-[(5-phospho-1-deoxyribulos-1-ylamino)methylideneamino]-1-(5-phosphoribosyl)imidazole-4-carboxamide  (cytosol)
   Genes: NP_bin_17_GM001570

6. Imidazole-glycerol-3-phosphate synthase, EC 2.4.2.-, 4.1.3.-
   L-Glutamine + 5-[(5-phospho-1-deoxyribulos-1-ylamino)methylideneamino]-1-(5-phosphoribosyl)imidazole-4-carboxamide → 5-Amino-1-(5-Phospho-D-ribosyl)imidazole-4-carboxamide + D-erythro-1-(Imidazol-4-yl)glycerol 3-phosphate + L-Glutamate + H+  (cytosol)
   Genes: NP_bin_17_GM000179 or NP_bin_17_GM000422 or NP_bin_17_GM000423 or (NP_bin_17_GM000422 and NP_bin_17_GM000423)

7. Imidazoleglycerol-phosphate dehydratase, EC 4.2.1.19
   D-erythro-1-(Imidazol-4-yl)glycerol 3-phosphate → H2O + 3-(Imidazol-4-yl)-2-oxopropyl phosphate  (cytosol)
   Genes: NP_bin_17_GM001571

8. Histidinol-phosphate transaminase, EC 2.6.1.9
   L-Glutamate + 3-(Imidazol-4-yl)-2-oxopropyl phosphate → 2-Oxoglutarate + L-Histidinol phosphate  (cytosol)
   Genes: NP_bin_17_GM001148

9. Histidinol-phosphatase, EC 3.1.3.15
   H2O + L-Histidinol phosphate → L-Histidinol + Phosphate  (cytosol)
   Genes: NP_bin_17_GM000488

10. Histidinol dehydrogenase, EC 1.1.1.23
   H2O + L-Histidinol + 2 Nicotinamide adenine dinucleotide → 3 H+ + L-Histidine + 2 Nicotinamide adenine dinucleotide - reduced  (cytosol)
   Genes: NP_bin_17_GM001572

Subsystem: Histidine metabolism